One subsystem of AGORA2 Staphylococcus aureus subsp aureus VRS4, a genome-scale metabolic model of Staphylococcus aureus subsp aureus VRS4, version 2.01: 11 reactions and 12 genes.

1. adenylsuccinate lyase, EC 4.3.2.2
   N6-(1,2-Dicarboxyethyl)-AMP <=> AMP + Fumarate  (cytosol)
   Genes: MQG_RS14765

2. adenylosuccinate lyase, EC 4.3.2.2
   (S)-2-[5-Amino-1-(5-phospho-D-ribosyl)imidazole-4-carboxamido]succinate <=> 5-Amino-1-(5-Phospho-D-ribosyl)imidazole-4-carboxamide + Fumarate  (cytosol)
   Genes: MQG_RS14765

3. Phosphoribosylaminoimidazolecarboxamide Formyltransferase, EC 2.1.2.3
   10-Formyltetrahydrofolate + 5-Amino-1-(5-Phospho-D-ribosyl)imidazole-4-carboxamide <=> 5-Formamido-1-(5-phospho-D-ribosyl)imidazole-4-carboxamide + 5,6,7,8-Tetrahydrofolate  (cytosol)
   Genes: 1116217.3.970_12.peg

4. IMP Cyclohydrolase, EC 2.1.2.3, 3.5.4.10
   Water + IMP <=> 5-Formamido-1-(5-phospho-D-ribosyl)imidazole-4-carboxamide  (cytosol)
   Genes: 1116217.3.970_12.peg

5. Glutamine Phosphoribosyldiphosphate Amidotransferase, EC 2.4.2.14
   L-glutamine + Water + 5-Phospho-alpha-D-ribose 1-diphosphate => L-glutamate + Diphosphate + 5-Phospho-beta-D-ribosylamine  (cytosol)
   Genes: 1116217.3.967.peg

6. phosphoribosylglycinamide synthetase, EC 6.3.4.13
   ATP + Glycine + 5-Phospho-beta-D-ribosylamine => ADP + N1-(5-Phospho-D-ribosyl)glycinamide + proton + hydrogenphosphate  (cytosol)
   Genes: 1116217.3.971.peg

7. phosphoribosylglycinamide formyltransferase, irreversible, EC 2.1.2.2
   10-Formyltetrahydrofolate + N1-(5-Phospho-D-ribosyl)glycinamide => N2-Formyl-N1-(5-phospho-D-ribosyl)glycinamide + proton + 5,6,7,8-Tetrahydrofolate  (cytosol)
   Genes: 1116217.3.969_3.peg

8. Phosphoribosylformylglycinamidine Synthase, EC 6.3.5.3
   ATP + N2-Formyl-N1-(5-phospho-D-ribosyl)glycinamide + L-glutamine + Water => ADP + 2-(Formamido)-N1-(5-phospho-D-ribosyl)acetamidine + L-glutamate + proton + hydrogenphosphate  (cytosol)
   Genes: 1116217.3.964_7.peg or 1116217.3.965_6.peg or 1116217.3.966_5.peg

9. phosphoribosylaminoimidazole synthase, EC 6.3.3.1
   ATP + 2-(Formamido)-N1-(5-phospho-D-ribosyl)acetamidine => ADP + 5-amino-1-(5-phospho-D-ribosyl)imidazole + 2 proton + hydrogenphosphate  (cytosol)
   Genes: 1116217.3.968_8.peg

10. Phosphoribosylaminoimidazole carboxylase, EC 4.1.1.21
   5-amino-1-(5-phospho-D-ribosyl)imidazole + ATP + Bicarbonate => 5-amino-1-(5-phospho-D-ribosyl)imidazole-4-carboxylate + ADP + proton + hydrogenphosphate  (cytosol)
   Genes: 1116217.3.961_22.peg or 1116217.3.962_15.peg

11. phosphoribosylaminoimidazolesuccinocarboxamide synthase, EC 6.3.2.6
   5-amino-1-(5-phospho-D-ribosyl)imidazole-4-carboxylate + L-aspartate + ATP => (S)-2-[5-Amino-1-(5-phospho-D-ribosyl)imidazole-4-carboxamido]succinate + ADP + proton + hydrogenphosphate  (cytosol)
   Genes: 1116217.3.963_10.peg

Genes: MQG_RS14765, 1116217.3.970_12.peg, 1116217.3.961_22.peg, 1116217.3.962_15.peg, 1116217.3.969_3.peg, 1116217.3.967.peg, 1116217.3.971.peg, 1116217.3.968_8.peg, 1116217.3.963_10.peg, 1116217.3.964_7.peg, 1116217.3.965_6.peg, 1116217.3.966_5.peg

Subsystem: Purine synthesis